Cardiolipin Biosynthesis CL(8:0/10:0/16:0/18:2(9Z,11Z)) (SMP0226298)

Organism: Homo sapiens
Category: Metabolite Pathway / Metabolic

Description
Cardiolipin (CL) is an important component of the inner mitochondrial membrane where it constitutes about 20% of the total lipid composition. It is essential for the optimal function of numerous enzymes that are involved in mitochondrial energy metabolism (Wikipedia). Cardiolipin biosynthesis occurs mainly in the mitochondria, but there also exists an alternative synthesis route for CDP-diacylglycerol that takes place in the endoplasmic reticulum. This second route may supplement this pathway. All membrane-localized enzymes are coloured dark green in the image. First, dihydroxyacetone phosphate (or glycerone phosphate) from glycolysis is used by the cytosolic enzyme glycerol-3-phosphate dehydrogenase [NAD(+)] to synthesize sn-glycerol 3-phosphate. Second, the mitochondrial outer membrane enzyme glycerol-3-phosphate acyltransferase esterifies an acyl-group to the sn-1 position of sn-glycerol 3-phosphate to form 1-acyl-sn-glycerol 3-phosphate (lysophosphatidic acid or LPA). Third, the enzyme 1-acyl-sn-glycerol-3-phosphate acyltransferase converts LPA into phosphatidic acid (PA or 1,2-diacyl-sn-glycerol 3-phosphate) by esterifying an acyl-group to the sn-2 position of the glycerol backbone. PA is then transferred to the inner mitochondrial membrane to continue cardiolipin synthesis. Fourth, magnesium-dependent phosphatidate cytidylyltransferase catalyzes the conversion of PA into CDP-diacylglycerol. Fifth, CDP-diacylglycerol--glycerol-3-phosphate 3-phosphatidyltransferase synthesizes phosphatidylglycerophosphate (PGP). Sixth, phosphatidylglycerophosphatase and protein-tyrosine phosphatase dephosphorylates PGP to form phosphatidylglycerol (PG). Last, cardiolipin synthase catalyzes the synthesis of cardiolipin by transferring a phosphatidyl group from a second CDP-diacylglycerol to PG. It requires a divalent metal cation cofactor.

Reactions among these elements
1. Dihydroxyacetone phosphate + NADH => Glycerol 3-phosphate + NAD; catalyst: Glycerol-3-phosphate dehydrogenase [NAD(+)], cytoplasmic (GPD1)
2. Octanoyl-CoA + Glycerol 3-phosphate => Coenzyme A + LysoPA(8:0/0:0); catalyst: Glycerol-3-phosphate acyltransferase (GPAM)

Proteins
Glycerol-3-phosphate dehydrogenase [NAD(+)], cytoplasmic (GPD1, P21695); 1-Acyl-sn-glycerol-3-phosphate acyltransferase epsilon (AGPAT5, Q9NUQ2); Phosphatidate cytidylyltransferase 2 (CDS2, O95674); CDP-diacylglycerol--glycerol-3-phosphate 3-phosphatidyltransferase, mitochondrial (PGS1, Q32NB8); Phosphatidylglycerophosphatase and protein-tyrosine phosphatase 1 (PTPMT1, Q8WUK0); Cardiolipin synthase (CRLS1, Q9UJA2); Glycerol-3-phosphate acyltransferase

Genes in the diagram
GPAM

Metabolites
Coenzyme A; Cytidine monophosphate; Cytidine triphosphate; Decanoyl-CoA; Dihydroxyacetone phosphate; Glycerol 3-phosphate; Hydrogen Ion; LysoPA(8:0/0:0); NAD; NADH; Octanoyl-CoA; PA(8:0/10:0); PG(16:0/16:0); Phosphate; Pyrophosphate; Water

References
PMID 16678169, PMID 21173190, PMID 22409430, PMID 16460752, PMID 24549054, PMID 7772607, PMID 14702039, PMID 17974005